AGORA2 Salmonella enterica subsp enterica serovar Agona str 33 A 05: Lysine metabolism
Organism: Salmonella enterica subsp enterica serovar Agona str 33 A 05
22 reactions and 24 genes.

1. 2-oxodipate:lipoamide 2-oxidoreductase(decarboxylating and acceptor-succinylating)
   2-oxoadipate(2-) + CoA + NAD+ → CO2 + glutaryl-CoA(5-) + NADH  (cytosol)
   Genes: WP_000972961.1

2. Lysine biosynthesis AAA pathway 2/AcetylCoA to Lysine
   N2-Acetyl-L-aminoadipyl-delta-phosphate + NADPH → N2-Acetyl-L-aminoadipate semialdehyde + NADP+ + phosphate  (cytosol)
   Genes: SA33_RS09950 or WP_000799940.1 or WP_001289141.1

3. N2-(D-1-carboxylethyl)-L-lysine:NADP+ oxidoreductase (L-lysine-forming)
   H2O + Lysopine + NADP+ ⇌ H+ + L-lysine + NADPH + Pyruvate  (cytosol)
   Genes: SA33_RS17020 or WP_000412193.1

4. Lysine 2,3-aminomutase (EC 5.4.3.2)
   L-lysine ⇌ (3S)-3,6-Diaminohexanoate  (cytosol)
   Genes: SA33_RS09610

5. lysine decarboxylase, EC 4.1.1.18
   H+ + L-lysine → 1,5-Diaminopentane + CO2  (cytosol)
   Genes: (WP_001278580.1 or WP_000978690.1) or SA33_RS23300 or SA33_RS24890

6. Cadaverine aminotranferase
   1,5-Diaminopentane + 2-Oxoglutarate → L-glutamate + H2O + H+ + Piperideine  (cytosol)

7. 5-aminopentanoate:2-oxoglutarate aminotransferase, EC 2.6.1.48
   5-Aminopentanoate + 2-Oxoglutarate ⇌ L-glutamate + 5-Oxopentanoate  (cytosol)

8. succinyldiaminopimelate transaminase, EC 2.6.1.17
   2-Oxoglutarate + N-Succinyl-LL-2,6-diaminoheptanedioate ⇌ L-glutamate + N-Succinyl-2-L-amino-6-oxoheptanedioate  (cytosol)
   Genes: 1265616.3.2900_8.peg

9. glutarate-semialdehyde:NAD+ oxidoreductase, EC 1.2.1.20
   H2O + NAD+ + 5-Oxopentanoate ⇌ Glutarate + 2 H+ + NADH  (cytosol)

10. glutaryl-CoA synthetase, EC 6.2.1.6
   ATP + CoA + Glutarate → ADP + glutaryl-CoA(5-) + phosphate  (cytosol)

11. Piperideine dehydrogenase, EC 1.5.1
   2 H2O + NAD+ + Piperideine → 5-Aminopentanoate + H+ + NADH  (cytosol)

12. Lysine racemase
   L-lysine ⇌ D-lysine  (cytosol)
   Genes: SA33_RS21365 or SA33_RS20085

13. D-2,6-Diaminohexanoic acid 5,6-aminomutase
   D-lysine ⇌ 2,5-Diaminohexanoate  (cytosol)
   Genes: WP_000045270.1

14. 4-hydroxy-tetrahydrodipicolinate synthase
   L-Aspartate 4-semialdehyde + Pyruvate ⇌ 4-hydroxy-tetrahydrodipicolinate + H2O + H+  (cytosol)
   Genes: 1265616.3.3104.peg

15. 4-hydroxy-tetrahydrodipicolinate reductase
   4-hydroxy-tetrahydrodipicolinate + H+ + NADH ⇌ H2O + NAD+ + 2,3,4,5-Tetrahydrodipicolinate  (cytosol)
   Genes: 1265616.3.350.peg

16. tetrahydrodipicolinate succinylase, EC 2.3.1.117
   H2O + Succinyl-CoA + 2,3,4,5-Tetrahydrodipicolinate → CoA + N-Succinyl-2-L-amino-6-oxoheptanedioate  (cytosol)
   Genes: 1265616.3.4055.peg

17. N-acetyl-L,L-diaminopimelate deacetylase, EC 3.5.1.47
   H2O + N6-Acetyl-LL-2,6-diaminoheptanedioate ⇌ LL-2,6-Diaminoheptanedioate + Acetate  (cytosol)
   Genes: 1265616.3.3195_17.peg

18. diaminopimelate epimerase, EC 5.1.1.7
   LL-2,6-Diaminoheptanedioate ⇌ meso-2,6-Diaminoheptanedioate  (cytosol)
   Genes: SA33_RS21200 or WP_001160671.1

19. diaminopimelate decarboxylase, EC 4.1.1.20
   meso-2,6-Diaminoheptanedioate + H+ → CO2 + L-lysine  (cytosol)
   Genes: 1265616.3.3774_21.peg

20. HMR 6975, EC 2.1.1.43
   S-Adenosyl-L-methionine + Peptidyl-L-lysine → Protein N6-Methyl-L-Lysine + S-Adenosyl-L-homocysteine  (cytosol)
   Genes: SA33_RS11300

21. S-Adenosyl-L-Methionine:Cytochrome-C-L-Lysine N6-Methyltransferase, EC 2.1.1.43
   Protein N6-Methyl-L-Lysine + S-Adenosyl-L-methionine → Protein N6,N6-dimethyl-L-lysine + S-Adenosyl-L-homocysteine  (cytosol)
   Genes: SA33_RS11300

22. succinyl-diaminopimelate desuccinylase, EC 3.5.1.18
   H2O + N-Succinyl-LL-2,6-diaminoheptanedioate → LL-2,6-Diaminoheptanedioate + Succinate  (cytosol)
   Genes: 1265616.3.3110.peg

Genes: WP_000972961.1, 1265616.3.350.peg, 1265616.3.3104.peg, SA33_RS09950, WP_000799940.1, WP_001289141.1, SA33_RS17020, WP_000412193.1, WP_000045270.1, 1265616.3.3195_17.peg, 1265616.3.3774_21.peg, SA33_RS21200, WP_001160671.1, SA33_RS11300, SA33_RS09610, WP_001278580.1, WP_000978690.1, SA33_RS23300, SA33_RS24890, SA33_RS21365, SA33_RS20085, 1265616.3.3110.peg, 1265616.3.2900_8.peg, 1265616.3.4055.peg